One subsystem of 1196171.3 (emmamglass/PATHGENN), a genome-scale metabolic model of Listeria monocytogenes serotype 4b str. 02-1103: 3 reactions and 5 genes.
The model file names no subsystems; reactions are grouped by the subsystem or pathway that their identifiers have in BiGG, VMH, KEGG or MetaCyc, so a group may be only a fragment of its pathway.
Gene identifiers with a prefix, such as dex:HWD60_13890, appear to be sequence matches in KEGG and can belong to other species.

1. Probable Enoyl-Coa Hydratase/Isomerase, EC 4.2.1.-, 4.2.1.17, 4.2.1.55
   Crotonyl-CoA + H2O <=> (S)-3-Hydroxybutyryl-CoA  (cytosol)
   Genes: dex:HWD60_13890

2. Acetyl-Coa C-Acyltransferase, Putative / 3-Ketoacyl-Coa Thiolase, Putative, EC 2.3.1.9
   2 Acetyl-CoA <=> Acetoacetyl-CoA + CoA  (cytosol)
   Genes: lmf:LMOf2365_1433

3. primary_alcohol:NAD+ oxidoreductase, EC 1.1.1.1, 1.1.1.71
   1-Alcohol + NAD <=> NADH + H+ + RCHO  (cytosol)
   Genes: reh:H16_B1699 or btw:BF38_4662 or lmf:LMOf2365_1656

Subsystem: Fatty Acid Degradation